Rectum.out.p_ctg.gfa.seq.fa.len.circular.fa.122 (ParkinsonLab/ChickenGIT_modeling): formate assimilation into 5,10-methylenetetrahydrofolate
Organism: an organism or community that the file does not name
3 reactions and 2 genes.

reaction | equation | compartment | EC | gene rule | PMID
Formate:tetrahydrofolate ligase (ADP-forming) | ATP + Formate + Tetrahydrofolate -> Phosphate + ADP + 10-Formyltetrahydrofolate | cytosol | 6.3.4.3 | Rectum_out_p_ctg_gfa_seq_fa_len_circular_1234302_1232638 | -
5,10-Methenyltetrahydrofolate 5-hydrolase(decyclizing) | H2O + 5-10-Methenyltetrahydrofolate <-> H+ + 10-Formyltetrahydrofolate | cytosol | 3.5.4.9 | Rectum_out_p_ctg_gfa_seq_fa_len_circular_399373_400206 | -
5,10-methylenetetrahydrofolate:NADP+ oxidoreductase | NADP + 5-10-Methylenetetrahydrofolate <-> NADPH + 5-10-Methenyltetrahydrofolate | cytosol | 1.5.1.5 | Rectum_out_p_ctg_gfa_seq_fa_len_circular_399373_400206 | -

Genes: Rectum_out_p_ctg_gfa_seq_fa_len_circular_1234302_1232638, Rectum_out_p_ctg_gfa_seq_fa_len_circular_399373_400206